AGORA2 Escherichia coli chi7122: Transport, periplasmatic (part 4 of 6)
Organism: Escherichia coli chi7122
1157 reactions.

- Glycyl-L-asparagine [extracellular space] <-> Glycyl-L-asparagine [periplasm]. Glycyl-L-asparagine diffusion extracellular to periplasm, no gene assigned.
- ATP [cytosol] + Glycyl-L-asparagine [periplasm] + H2O [cytosol] -> ADP [cytosol] + Glycyl-L-asparagine [cytosol] + H+ [cytosol] + phosphate [cytosol]. Glycyl-L-asparagine transport via ABC system, periplasmatic, no gene assigned.
- Glycyl-L-aspartate [extracellular space] <-> Glycyl-L-aspartate [periplasm]. Glycyl-L-aspartate diffusion extracellular to periplasm, no gene assigned.
- ATP [cytosol] + Glycyl-L-aspartate [periplasm] + H2O [cytosol] -> ADP [cytosol] + Glycyl-L-aspartate [cytosol] + H+ [cytosol] + phosphate [cytosol]. Glycyl-L-aspartate transport via ABC system, periplasmatic, no gene assigned.
- glycine betaine [extracellular space] <-> glycine betaine [periplasm]. glycine betaine diffusion extracellular to periplasm, no gene assigned.
- ATP [cytosol] + glycine betaine [periplasm] + H2O [cytosol] -> ADP [cytosol] + glycine betaine [cytosol] + H+ [cytosol] + phosphate [cytosol]. Glycine betaine transport via ABC system, periplasmatic, no gene assigned.
- glycine betaine [periplasm] + H+ [periplasm] <-> glycine betaine [cytosol] + H+ [cytosol]. Glycine betaine transport via proton symport, reversible, periplasmatic, no gene assigned.
- Glycerol 3-phosphate [extracellular space] <-> Glycerol 3-phosphate [periplasm]. Glycerol 3-phosphate diffusion extracellular to periplasm, no gene assigned.
- ATP [cytosol] + Glycerol 3-phosphate [periplasm] + H2O [cytosol] -> ADP [cytosol] + Glycerol 3-phosphate [cytosol] + H+ [cytosol] + phosphate [cytosol]. sn-Glycerol 3-phosphate transport via ABC system, periplasmatic (EC 3.6.3.20), no gene assigned.
- Glycerol 3-phosphate [periplasm] + H+ [periplasm] -> Glycerol 3-phosphate [cytosol] + H+ [cytosol]. glycerol-3-phosphate transport in via proton symport irreversible, periplasmatic, no gene assigned.
- Gly-Cys [extracellular space] <-> Gly-Cys [periplasm]. Gly-Cys diffusion extracellular to periplasm, no gene assigned.
- ATP [cytosol] + Gly-Cys [periplasm] + H2O [cytosol] -> ADP [cytosol] + Gly-Cys [cytosol] + H+ [cytosol] + phosphate [cytosol]. Gly-Cys ABC transporter, periplasmatic, no gene assigned.
- Glycerol [extracellular space] <-> Glycerol [periplasm]. Glycerol diffusion extracellular to periplasm, no gene assigned.
- Glycerol [cytosol] <-> Glycerol [periplasm]. Glycerol Transport via Channel, periplasmatic, no gene assigned.
- Glycyl-L-glutamine [extracellular space] <-> Glycyl-L-glutamine [periplasm]. Glycyl-L-glutamine diffusion extracellular to periplasm, no gene assigned.
- ATP [cytosol] + Glycyl-L-glutamine [periplasm] + H2O [cytosol] -> ADP [cytosol] + Glycyl-L-glutamine [cytosol] + H+ [cytosol] + phosphate [cytosol]. Glycyl-L-glutamine transport via ABC system, periplasmatic, no gene assigned.
- Glycyl-L-glutamate [extracellular space] <-> Glycyl-L-glutamate [periplasm]. Glycyl-L-glutamate diffusion extracellular to periplasm, no gene assigned.
- ATP [cytosol] + Glycyl-L-glutamate [periplasm] + H2O [cytosol] -> ADP [cytosol] + Glycyl-L-glutamate [cytosol] + H+ [cytosol] + phosphate [cytosol]. Glycyl-L-glutamate transport via ABC system, periplasmatic, no gene assigned.
- Glycylleucine [extracellular space] <-> Glycylleucine [periplasm]. Glycylleucine diffusion extracellular to periplasm, no gene assigned.
- Glycylleucine [periplasm] + H+ [periplasm] -> Glycylleucine [cytosol] + H+ [cytosol]. Transport of Glycylleucine by the Apical Pept1 Amino Acid Transporters, periplasmatic, no gene assigned.
- Glycyl-L-methionine [extracellular space] <-> Glycyl-L-methionine [periplasm]. Glycyl-L-methionine diffusion extracellular to periplasm, no gene assigned.
- ATP [cytosol] + Glycyl-L-methionine [periplasm] + H2O [cytosol] -> ADP [cytosol] + Glycyl-L-methionine [cytosol] + H+ [cytosol] + phosphate [cytosol]. Glycyl-L-methionine transport via ABC system, periplasmatic, no gene assigned.
- Glycylphenylalanine [extracellular space] <-> Glycylphenylalanine [periplasm]. Glycylphenylalanine diffusion extracellular to periplasm, no gene assigned.
- ATP [cytosol] + Glycylphenylalanine [periplasm] + H2O [cytosol] -> ADP [cytosol] + Glycylphenylalanine [cytosol] + H+ [cytosol] + phosphate [cytosol]. Glycyl-L-phenylalanine transport via ABC system, periplasmatic, no gene assigned.
- Glycylproline [extracellular space] <-> Glycylproline [periplasm]. Glycylproline diffusion extracellular to periplasm, no gene assigned.
- ATP [cytosol] + Glycylproline [periplasm] + H2O [cytosol] -> ADP [cytosol] + Glycylproline [cytosol] + H+ [cytosol] + phosphate [cytosol]. Glycyl-L-proline transport via ABC system, periplasmatic, no gene assigned.
- Glycyl-L-tyrosine [extracellular space] <-> Glycyl-L-tyrosine [periplasm]. Glycyl-L-tyrosine diffusion extracellular to periplasm, no gene assigned.
- ATP [cytosol] + Glycyl-L-tyrosine [periplasm] + H2O [cytosol] -> ADP [cytosol] + Glycyl-L-tyrosine [cytosol] + H+ [cytosol] + phosphate [cytosol]. Glycyl-L-tyrosine transport via ABC system, periplasmatic, no gene assigned.
- Glycine [extracellular space] <-> Glycine [periplasm]. Glycine diffusion extracellular to periplasm, no gene assigned.
- Glycine [periplasm] + H+ [periplasm] <-> Glycine [cytosol] + H+ [cytosol]. Glycine Reversible Transport via Proton Symport, periplasmatic, no gene assigned.
- Gemfibrozil 1-O-Beta-Glucuronide [extracellular space] <-> Gemfibrozil 1-O-Beta-Glucuronide [periplasm]. Gemfibrozil 1-O-Beta-Glucuronide diffusion extracellular to periplasm, no gene assigned.
- Gemfibrozil 1-O-Beta-Glucuronide [periplasm] + H+ [periplasm] -> Gemfibrozil 1-O-Beta-Glucuronide [cytosol] + H+ [cytosol]. Glucuronate transport in via proton symport Gemfibrozil 1-O-Beta-Glucuronide, periplasmatic, no gene assigned.
- M3 Glucuronide [extracellular space] <-> M3 Glucuronide [periplasm]. M3 Glucuronide diffusion extracellular to periplasm, no gene assigned.
- M3 Glucuronide [periplasm] + H+ [periplasm] -> M3 Glucuronide [cytosol] + H+ [cytosol]. Glucuronate transport in via proton symport M3 Glucuronide, periplasmatic, no gene assigned.
- Gemfibrozil M3 (Benzoic Acid Metabolite) [cytosol] -> Gemfibrozil M3 (Benzoic Acid Metabolite) [periplasm]. beta-glucuronidase reaction product export Gemfibrozil M3 (Benzoic Acid Metabolite), periplasmatic, no gene assigned.
- Gemfibrozil M3 (Benzoic Acid Metabolite) [extracellular space] <-> Gemfibrozil M3 (Benzoic Acid Metabolite) [periplasm]. Gemfibrozil M3 (Benzoic Acid Metabolite) diffusion extracellular to periplasm, no gene assigned.
- M2 Glucuronide [extracellular space] <-> M2 Glucuronide [periplasm]. M2 Glucuronide diffusion extracellular to periplasm, no gene assigned.
- M2 Glucuronide [periplasm] + H+ [periplasm] -> M2 Glucuronide [cytosol] + H+ [cytosol]. Glucuronate transport in via proton symport M2 Glucuronide, periplasmatic, no gene assigned.
- Gemfibrozil M2 (Benzyl Alcohol Metabolite) [cytosol] -> Gemfibrozil M2 (Benzyl Alcohol Metabolite) [periplasm]. beta-glucuronidase reaction product export Gemfibrozil M2 (Benzyl Alcohol Metabolite), periplasmatic, no gene assigned.
- Gemfibrozil M2 (Benzyl Alcohol Metabolite) [extracellular space] <-> Gemfibrozil M2 (Benzyl Alcohol Metabolite) [periplasm]. Gemfibrozil M2 (Benzyl Alcohol Metabolite) diffusion extracellular to periplasm, no gene assigned.
- M1 Glucuronide [extracellular space] <-> M1 Glucuronide [periplasm]. M1 Glucuronide diffusion extracellular to periplasm, no gene assigned.
- M1 Glucuronide [periplasm] + H+ [periplasm] -> M1 Glucuronide [cytosol] + H+ [cytosol]. Glucuronate transport in via proton symport M1 Glucuronide, periplasmatic, no gene assigned.
- Gemfibrozil M1 (4-Ring Hydroxylated Metabolite) [cytosol] -> Gemfibrozil M1 (4-Ring Hydroxylated Metabolite) [periplasm]. beta-glucuronidase reaction product export Gemfibrozil M1 (4-Ring Hydroxylated Metabolite), periplasmatic, no gene assigned.
- Gemfibrozil M1 (4-Ring Hydroxylated Metabolite) [extracellular space] <-> Gemfibrozil M1 (4-Ring Hydroxylated Metabolite) [periplasm]. Gemfibrozil M1 (4-Ring Hydroxylated Metabolite) diffusion extracellular to periplasm, no gene assigned.
- Gemfibrozil [cytosol] -> Gemfibrozil [periplasm]. beta-glucuronidase reaction product export Gemfibrozil, periplasmatic, no gene assigned.
- Gemfibrozil [extracellular space] <-> Gemfibrozil [periplasm]. Gemfibrozil diffusion extracellular to periplasm, no gene assigned.
- Guanosine [extracellular space] <-> Guanosine [periplasm]. Guanosine diffusion extracellular to periplasm, no gene assigned.
- Guanosine [periplasm] + H+ [periplasm] <-> Guanosine [cytosol] + H+ [cytosol]. Guanosine Transport in via Proton Symport Reversible, periplasmatic, no gene assigned.
- glucuronide-thiomethyl-acetaminophen conjugate [extracellular space] <-> glucuronide-thiomethyl-acetaminophen conjugate [periplasm]. glucuronide-thiomethyl-acetaminophen conjugate diffusion extracellular to periplasm, no gene assigned.
- glucuronide-thiomethyl-acetaminophen conjugate [periplasm] + H+ [periplasm] -> glucuronide-thiomethyl-acetaminophen conjugate [cytosol] + H+ [cytosol]. Glucuronate transport in via proton symport glucuronide-thiomethyl-acetaminophen conjugate, periplasmatic, no gene assigned.
- H2O [extracellular space] <-> H2O [periplasm]. Water diffusion extracellular to periplasm, no gene assigned.
- H2O [periplasm] <-> H2O [cytosol]. H2O Transport via Diffusion, periplasmatic, no gene assigned.
- Hydrogen [cytosol] <-> Hydrogen [periplasm]. hydrogen transport, periplasmatic, no gene assigned.
- Hydrogen [extracellular space] <-> Hydrogen [periplasm]. Hydrogen diffusion extracellular to periplasm, no gene assigned.
- Hexadecanoate (n-C16:0) [extracellular space] <-> Hexadecanoate (n-C16:0) [periplasm]. Hexadecanoate (n-C16:0) diffusion extracellular to periplasm, no gene assigned.
- H+ [periplasm] + Hexadecanoate (n-C16:0) [periplasm] -> H+ [cytosol] + Hexadecanoate (n-C16:0) [cytosol]. Hexadecanoate transport via proton symport, periplasmatic, no gene assigned.
- hexanesulfonate [extracellular space] <-> hexanesulfonate [periplasm]. hexanesulfonate diffusion extracellular to periplasm, no gene assigned.
- ATP [cytosol] + H2O [cytosol] + hexanesulfonate [periplasm] -> ADP [cytosol] + H+ [cytosol] + hexanesulfonate [cytosol] + phosphate [cytosol]. hexanesulfonate transport via ABC system, periplasmatic, no gene assigned.
- ATP [cytosol] + H2O [cytosol] + Hg2+ [cytosol] -> ADP [cytosol] + H+ [cytosol] + Hg2+ [periplasm] + phosphate [cytosol]. Mercury (Hg+2) ABC transporter, periplasmatic, no gene assigned.
- Hg2+ [extracellular space] <-> Hg2+ [periplasm]. Hg2+ diffusion extracellular to periplasm, no gene assigned.
- L-histidine [extracellular space] <-> L-histidine [periplasm]. L-histidine diffusion extracellular to periplasm, no gene assigned.
- L-histidine [cytosol] <-> L-histidine [periplasm]. Transport of L-Histidine by Y+ Transporter, periplasmatic, no gene assigned.
- ATP [cytosol] + H2O [cytosol] + L-histidine [periplasm] -> ADP [cytosol] + H+ [cytosol] + L-histidine [cytosol] + phosphate [cytosol]. L-histidine transport via ABC system, periplasmatic (EC 3.6.3.21), no gene assigned.
- H+ [periplasm] + L-histidine [periplasm] -> H+ [cytosol] + L-histidine [cytosol]. L histidine transport in via proton symport, periplasmatic, no gene assigned.
- Hesperetin 3,7-Diglucuronide [extracellular space] <-> Hesperetin 3,7-Diglucuronide [periplasm]. Hesperetin 3,7-Diglucuronide diffusion extracellular to periplasm, no gene assigned.
- H+ [periplasm] + Hesperetin 3,7-Diglucuronide [periplasm] -> H+ [cytosol] + Hesperetin 3,7-Diglucuronide [cytosol]. Glucuronate transport in via proton symport Hesperetin 3 7-Diglucuronide, periplasmatic, no gene assigned.
- Hesperetin 3-O-Glucuronide 7-Sulfate [extracellular space] <-> Hesperetin 3-O-Glucuronide 7-Sulfate [periplasm]. Hesperetin 3-O-Glucuronide 7-Sulfate diffusion extracellular to periplasm, no gene assigned.
- H+ [periplasm] + Hesperetin 3-O-Glucuronide 7-Sulfate [periplasm] -> H+ [cytosol] + Hesperetin 3-O-Glucuronide 7-Sulfate [cytosol]. Glucuronate transport in via proton symport Hesperetin 3-O-Glucuronide 7-Sulfate, periplasmatic, no gene assigned.
- Hesperetin 3-O-Glucuronide (Aglycone Of Hesperidin) [extracellular space] <-> Hesperetin 3-O-Glucuronide (Aglycone Of Hesperidin) [periplasm]. Hesperetin 3-O-Glucuronide (Aglycone Of Hesperidin) diffusion extracellular to periplasm, no gene assigned.
- H+ [periplasm] + Hesperetin 3-O-Glucuronide (Aglycone Of Hesperidin) [periplasm] -> H+ [cytosol] + Hesperetin 3-O-Glucuronide (Aglycone Of Hesperidin) [cytosol]. Glucuronate transport in via proton symport Hesperetin 3-O-Glucuronide (Aglycone Of Hesperidin), periplasmatic, no gene assigned.
- Hesperetin 3-O-Glucuronide (Aglycone Of Hesperidin) [cytosol] -> Hesperetin 3-O-Glucuronide (Aglycone Of Hesperidin) [periplasm]. beta-glucuronidase reaction product export Hesperetin 3-O-Glucuronide (Aglycone Of Hesperidin), periplasmatic, no gene assigned.
- Hesperetin 3-O-Sulfate [cytosol] -> Hesperetin 3-O-Sulfate [periplasm]. beta-glucuronidase reaction product export Hesperetin 3-O-Sulfate, periplasmatic, no gene assigned.
- Hesperetin 3-O-Sulfate [extracellular space] <-> Hesperetin 3-O-Sulfate [periplasm]. Hesperetin 3-O-Sulfate diffusion extracellular to periplasm, no gene assigned.
- Hesperetin 7-O-Glucuronide 3-Sulfate [extracellular space] <-> Hesperetin 7-O-Glucuronide 3-Sulfate [periplasm]. Hesperetin 7-O-Glucuronide 3-Sulfate diffusion extracellular to periplasm, no gene assigned.
- H+ [periplasm] + Hesperetin 7-O-Glucuronide 3-Sulfate [periplasm] -> H+ [cytosol] + Hesperetin 7-O-Glucuronide 3-Sulfate [cytosol]. Glucuronate transport in via proton symport Hesperetin 7-O-Glucuronide 3-Sulfate, periplasmatic, no gene assigned.
- Hesperetin 7-O-Glucuronide (Aglycone Of Hesperidin) [extracellular space] <-> Hesperetin 7-O-Glucuronide (Aglycone Of Hesperidin) [periplasm]. Hesperetin 7-O-Glucuronide (Aglycone Of Hesperidin) diffusion extracellular to periplasm, no gene assigned.
- H+ [periplasm] + Hesperetin 7-O-Glucuronide (Aglycone Of Hesperidin) [periplasm] -> H+ [cytosol] + Hesperetin 7-O-Glucuronide (Aglycone Of Hesperidin) [cytosol]. Glucuronate transport in via proton symport Hesperetin 7-O-Glucuronide (Aglycone Of Hesperidin), periplasmatic, no gene assigned.
- Hesperetin 7-O-Glucuronide (Aglycone Of Hesperidin) [cytosol] -> Hesperetin 7-O-Glucuronide (Aglycone Of Hesperidin) [periplasm]. beta-glucuronidase reaction product export Hesperetin 7-O-Glucuronide (Aglycone Of Hesperidin), periplasmatic, no gene assigned.
- Hesperetin 7-O-Sulfate [cytosol] -> Hesperetin 7-O-Sulfate [periplasm]. beta-glucuronidase reaction product export Hesperetin 7-O-Sulfate, periplasmatic, no gene assigned.
- Hesperetin 7-O-Sulfate [extracellular space] <-> Hesperetin 7-O-Sulfate [periplasm]. Hesperetin 7-O-Sulfate diffusion extracellular to periplasm, no gene assigned.
- Hesperetin [cytosol] -> Hesperetin [periplasm]. beta-glucuronidase reaction product export Hesperetin, periplasmatic, no gene assigned.
- Hesperetin [extracellular space] <-> Hesperetin [periplasm]. Hesperetin diffusion extracellular to periplasm, no gene assigned.
- Hypoxanthine [extracellular space] <-> Hypoxanthine [periplasm]. Hypoxanthine diffusion extracellular to periplasm, no gene assigned.
- Hypoxanthine [periplasm] -> Hypoxanthine [cytosol]. Hypoxanthine transport irreversible, periplasmatic, no gene assigned.
- H+ [extracellular space] <-> H+ [periplasm]. proton diffusion extracellular to periplasm, no gene assigned.
- ibuprofen acyl glucuronide [extracellular space] <-> ibuprofen acyl glucuronide [periplasm]. ibuprofen acyl glucuronide diffusion extracellular to periplasm, no gene assigned.
- H+ [periplasm] + ibuprofen acyl glucuronide [periplasm] -> H+ [cytosol] + ibuprofen acyl glucuronide [cytosol]. Glucuronate transport in via proton symport ibuprofen acyl glucuronide, periplasmatic, no gene assigned.
- ibuprofen-S [cytosol] -> ibuprofen-S [periplasm]. beta-glucuronidase reaction product export ibuprofen-S, periplasmatic, no gene assigned.
- ibuprofen-S [extracellular space] <-> ibuprofen-S [periplasm]. ibuprofen-S diffusion extracellular to periplasm, no gene assigned.
- L-Idonate [extracellular space] <-> L-Idonate [periplasm]. L-Idonate diffusion extracellular to periplasm, no gene assigned.
- H+ [periplasm] + L-Idonate [periplasm] <-> H+ [cytosol] + L-Idonate [cytosol]. L-idonate transport via proton symport, reversible, periplasmatic (EC 3.6.3), no gene assigned.
- L-isoleucine [extracellular space] <-> L-isoleucine [periplasm]. L-isoleucine diffusion extracellular to periplasm, no gene assigned.
- ATP [cytosol] + H2O [cytosol] + L-isoleucine [periplasm] -> ADP [cytosol] + H+ [cytosol] + L-isoleucine [cytosol] + phosphate [cytosol]. L-isoleucine transport via ABC system, periplasmatic, no gene assigned.
- H+ [periplasm] + L-isoleucine [periplasm] <-> H+ [cytosol] + L-isoleucine [cytosol]. L-isoleucine reversible transport via proton symport, periplasmatic, no gene assigned.
- Indomethacin Glucuronide [extracellular space] <-> Indomethacin Glucuronide [periplasm]. Indomethacin Glucuronide diffusion extracellular to periplasm, no gene assigned.
- H+ [periplasm] + Indomethacin Glucuronide [periplasm] -> H+ [cytosol] + Indomethacin Glucuronide [cytosol]. Glucuronate transport in via proton symport Indomethacin Glucuronide, periplasmatic, no gene assigned.
- Indomethacin [cytosol] -> Indomethacin [periplasm]. beta-glucuronidase reaction product export Indomethacin, periplasmatic, no gene assigned.
- Indomethacin [extracellular space] <-> Indomethacin [periplasm]. Indomethacin diffusion extracellular to periplasm, no gene assigned.
- indole-3-acetate [extracellular space] <-> indole-3-acetate [periplasm]. indole-3-acetate diffusion extracellular to periplasm, no gene assigned.
- H+ [periplasm] + indole-3-acetate [periplasm] <-> H+ [cytosol] + indole-3-acetate [cytosol]. Indole-3-acetate transport in via proton symport reversible, periplasmatic, no gene assigned.
- Indole [extracellular space] <-> Indole [periplasm]. Indole diffusion extracellular to periplasm, no gene assigned.
- H+ [periplasm] + Indole [periplasm] <-> H+ [cytosol] + Indole [cytosol]. Indole transport via proton symport, reversible, periplasmatic, no gene assigned.
- Inosine [extracellular space] <-> Inosine [periplasm]. Inosine diffusion extracellular to periplasm, no gene assigned.
- H+ [periplasm] + Inosine [periplasm] <-> H+ [cytosol] + Inosine [cytosol]. Inosine Transport in via Proton Symport, Reversible, periplasmatic, no gene assigned.
- Indanyl Glucuronide M1 [extracellular space] <-> Indanyl Glucuronide M1 [periplasm]. Indanyl Glucuronide M1 diffusion extracellular to periplasm, no gene assigned.
- H+ [periplasm] + Indanyl Glucuronide M1 [periplasm] -> H+ [cytosol] + Indanyl Glucuronide M1 [cytosol]. Glucuronate transport in via proton symport Indanyl Glucuronide M1, periplasmatic, no gene assigned.
- Indinavir [cytosol] -> Indinavir [periplasm]. beta-glucuronidase reaction product export Indinavir, periplasmatic, no gene assigned.
- Indinavir [extracellular space] <-> Indinavir [periplasm]. Indinavir diffusion extracellular to periplasm, no gene assigned.
- Isethionic acid [extracellular space] <-> Isethionic acid [periplasm]. Isethionic acid diffusion extracellular to periplasm, no gene assigned.
- ATP [cytosol] + H2O [cytosol] + Isethionic acid [periplasm] -> ADP [cytosol] + H+ [cytosol] + Isethionic acid [cytosol] + phosphate [cytosol]. isethionate transport via ABC system, periplasmatic, no gene assigned.
- Isoniazid [extracellular space] <-> Isoniazid [periplasm]. Isoniazid diffusion extracellular to periplasm, no gene assigned.
- Isoniazid [periplasm] <-> Isoniazid [cytosol]. Isoniazid permease, periplasmatic, no gene assigned.
- Isosorbide 5-Mononitrate 2-Beta-D-Glucuronide [extracellular space] <-> Isosorbide 5-Mononitrate 2-Beta-D-Glucuronide [periplasm]. Isosorbide 5-Mononitrate 2-Beta-D-Glucuronide diffusion extracellular to periplasm, no gene assigned.
- H+ [periplasm] + Isosorbide 5-Mononitrate 2-Beta-D-Glucuronide [periplasm] -> H+ [cytosol] + Isosorbide 5-Mononitrate 2-Beta-D-Glucuronide [cytosol]. Glucuronate transport in via proton symport Isosorbide 5-Mononitrate 2-Beta-D-Glucuronide, periplasmatic, no gene assigned.
- Isosorbide 5-Mononitrate [cytosol] -> Isosorbide 5-Mononitrate [periplasm]. beta-glucuronidase reaction product export Isosorbide 5-Mononitrate, periplasmatic, no gene assigned.
- Isosorbide 5-Mononitrate [extracellular space] <-> Isosorbide 5-Mononitrate [periplasm]. Isosorbide 5-Mononitrate  diffusion extracellular to periplasm, no gene assigned.
- Ketoprofen Glucuronide [extracellular space] <-> Ketoprofen Glucuronide [periplasm]. Ketoprofen Glucuronide diffusion extracellular to periplasm, no gene assigned.
- H+ [periplasm] + Ketoprofen Glucuronide [periplasm] -> H+ [cytosol] + Ketoprofen Glucuronide [cytosol]. Glucuronate transport in via proton symport Ketoprofen Glucuronide, periplasmatic, no gene assigned.
- Ketoprofen (2-(3-Benzoylphenyl)Propionic Acid) [cytosol] -> Ketoprofen (2-(3-Benzoylphenyl)Propionic Acid) [periplasm]. beta-glucuronidase reaction product export Ketoprofen (2-(3-Benzoylphenyl)Propionic Acid), periplasmatic, no gene assigned.
- Ketoprofen (2-(3-Benzoylphenyl)Propionic Acid) [extracellular space] <-> Ketoprofen (2-(3-Benzoylphenyl)Propionic Acid) [periplasm]. Ketoprofen (2-(3-Benzoylphenyl)Propionic Acid) diffusion extracellular to periplasm, no gene assigned.
- potassium [extracellular space] <-> potassium [periplasm]. potassium diffusion extracellular to periplasm, no gene assigned.
- potassium [periplasm] <-> potassium [cytosol]. potassium transport via uniport reversible (facilitated diffusion), periplasmatic, no gene assigned.
- H+ [periplasm] + potassium [cytosol] -> H+ [cytosol] + potassium [periplasm]. potassium proton antiporter irreversible, periplasmatic, no gene assigned.
- Lactulose [extracellular space] <-> Lactulose [periplasm]. Lactulose diffusion extracellular to periplasm, no gene assigned.
- H+ [periplasm] + Lactulose [periplasm] <-> H+ [cytosol] + Lactulose [cytosol]. Lactulose transport via proton symport, periplasmatic, no gene assigned.
- D-lactate [extracellular space] <-> D-lactate [periplasm]. D-lactate diffusion extracellular to periplasm, no gene assigned.
- H+ [periplasm] + D-lactate [periplasm] <-> H+ [cytosol] + D-lactate [cytosol]. D-Lactate Transport via Proton Symport, periplasmatic, no gene assigned.
- L-lactate [extracellular space] <-> L-lactate [periplasm]. L-lactate diffusion extracellular to periplasm, no gene assigned.
- H+ [periplasm] + L-lactate [periplasm] <-> H+ [cytosol] + L-lactate [cytosol]. L-Lactate Reversible Transport via Proton Symport, periplasmatic, no gene assigned.
- Lactose [extracellular space] <-> Lactose [periplasm]. Lactose diffusion extracellular to periplasm, no gene assigned.
- ATP [cytosol] + H2O [cytosol] + Lactose [periplasm] -> ADP [cytosol] + H+ [cytosol] + Lactose [cytosol] + phosphate [cytosol]. lactose transport via ABC system (import), periplasmatic, no gene assigned.
- H+ [periplasm] + Lactose [periplasm] <-> H+ [cytosol] + Lactose [cytosol]. Lactose transport via proton symport, periplasmatic, no gene assigned.
- L-cysteate(1-) [extracellular space] <-> L-cysteate(1-) [periplasm]. L-cysteate(1-) diffusion extracellular to periplasm, no gene assigned.
- L-cysteate(1-) [periplasm] + ATP [cytosol] + H2O [cytosol] -> L-cysteate(1-) [cytosol] + ADP [cytosol] + H+ [cytosol] + phosphate [cytosol]. L-cysteate transport via ABC system, periplasmatic, no gene assigned.
- L-leucine [extracellular space] <-> L-leucine [periplasm]. L-leucine diffusion extracellular to periplasm, no gene assigned.
- ATP [cytosol] + H2O [cytosol] + L-leucine [periplasm] -> ADP [cytosol] + H+ [cytosol] + L-leucine [cytosol] + phosphate [cytosol]. L-leucine transport via ABC system, periplasmatic, no gene assigned.
- H+ [periplasm] + L-leucine [periplasm] <-> H+ [cytosol] + L-leucine [cytosol]. L-leucine reversible transport via proton symport, periplasmatic, no gene assigned.
- Losartan-E3174/ losartan-M6 [cytosol] -> Losartan-E3174/ losartan-M6 [periplasm]. beta-glucuronidase reaction product export Losartan-E3174/ losartan-M6, periplasmatic, no gene assigned.
- Losartan-E3174/ losartan-M6 [extracellular space] <-> Losartan-E3174/ losartan-M6 [periplasm]. Losartan-E3174/ losartan-M6 diffusion extracellular to periplasm, no gene assigned.
- Losartan-N1-glucuronide [extracellular space] <-> Losartan-N1-glucuronide [periplasm]. Losartan-N1-glucuronide diffusion extracellular to periplasm, no gene assigned.
- H+ [periplasm] + Losartan-N1-glucuronide [periplasm] -> H+ [cytosol] + Losartan-N1-glucuronide [cytosol]. Glucuronate transport in via proton symport Losartan-N1-glucuronide, periplasmatic, no gene assigned.
- Losartan-M4 (glucuronide derivative) [extracellular space] <-> Losartan-M4 (glucuronide derivative) [periplasm]. Losartan-M4 (glucuronide derivative) diffusion extracellular to periplasm, no gene assigned.
- H+ [periplasm] + Losartan-M4 (glucuronide derivative) [periplasm] -> H+ [cytosol] + Losartan-M4 (glucuronide derivative) [cytosol]. Glucuronate transport in via proton symport Losartan-M4 (glucuronide derivative), periplasmatic, no gene assigned.
- Losartan-N2-glucuronide / Losartan-M7 [extracellular space] <-> Losartan-N2-glucuronide / Losartan-M7 [periplasm]. Losartan-N2-glucuronide / Losartan-M7 diffusion extracellular to periplasm, no gene assigned.
- H+ [periplasm] + Losartan-N2-glucuronide / Losartan-M7 [periplasm] -> H+ [cytosol] + Losartan-N2-glucuronide / Losartan-M7 [cytosol]. Glucuronate transport in via proton symport Losartan-N2-glucuronide / Losartan-M7, periplasmatic, no gene assigned.
- Losartan [cytosol] -> Losartan [periplasm]. beta-glucuronidase reaction product export Losartan, periplasmatic, no gene assigned.
- Losartan [extracellular space] <-> Losartan [periplasm]. Losartan diffusion extracellular to periplasm, no gene assigned.
- Glycodeoxycholic Acid [extracellular space] <-> Glycodeoxycholic Acid [periplasm]. Glycodeoxycholic Acid diffusion extracellular to periplasm, no gene assigned.
- Maltohexaose [extracellular space] <-> Maltohexaose [periplasm]. Maltohexaose diffusion extracellular to periplasm, no gene assigned.
- ATP [cytosol] + H2O [cytosol] + Maltohexaose [periplasm] -> ADP [cytosol] + H+ [cytosol] + Maltohexaose [cytosol] + phosphate [cytosol]. maltohexaose transport via ABC system, periplasmatic, no gene assigned.
- maltotriose [extracellular space] <-> maltotriose [periplasm]. maltotriose diffusion extracellular to periplasm, no gene assigned.
- ATP [cytosol] + H2O [cytosol] + maltotriose [periplasm] -> ADP [cytosol] + H+ [cytosol] + maltotriose [cytosol] + phosphate [cytosol]. Maltotriose transport via ABC system, periplasmatic (EC 3.6.3), no gene assigned.
- Maltose [extracellular space] <-> Maltose [periplasm]. Maltose diffusion extracellular to periplasm, no gene assigned.
- ATP [cytosol] + H2O [cytosol] + Maltose [periplasm] -> ADP [cytosol] + H+ [cytosol] + Maltose [cytosol] + phosphate [cytosol]. maltose transport via ABC system, periplasmatic (EC 3.6.3.19), no gene assigned.
- Maltose [periplasm] + Phosphoenolpyruvate [cytosol] -> Maltose 6-phosphate [cytosol] + Pyruvate [cytosol]. maltose transport via PEP:Pyr PTS, periplasmatic, no gene assigned.
- L-malate [extracellular space] <-> L-malate [periplasm]. (S)-malate(2-) diffusion extracellular to periplasm, no gene assigned.
- 2 H+ [periplasm] + L-malate [periplasm] -> 2 H+ [cytosol] + L-malate [cytosol]. Malate transport via proton symport (2 H), periplasmatic, no gene assigned.
- H+ [periplasm] + L-malate [periplasm] <-> H+ [cytosol] + L-malate [cytosol]. L-malate reversible transport via proton symport, periplasmatic, no gene assigned.
- D-Mannose 6-phosphate [extracellular space] <-> D-Mannose 6-phosphate [periplasm]. D-Mannose 6-phosphate diffusion extracellular to periplasm, no gene assigned.
- D-Mannose 6-phosphate [periplasm] + 2 phosphate [cytosol] -> D-Mannose 6-phosphate [cytosol] + 2 phosphate [periplasm]. Mannose-6-phosphate transport via phosphate antiport, periplasmatic, no gene assigned.
- mannotriose (beta-1,4) [extracellular space] <-> mannotriose (beta-1,4) [periplasm]. mannotriose (beta-1,4) diffusion extracellular to periplasm, no gene assigned.
- ATP [cytosol] + H2O [cytosol] + mannotriose (beta-1,4) [periplasm] -> ADP [cytosol] + H+ [cytosol] + mannotriose (beta-1,4) [cytosol] + phosphate [cytosol]. mannotriose transport via ABC transporter, periplasmatic, no gene assigned.
- D-Mannose [extracellular space] <-> D-Mannose [periplasm]. D-Mannose diffusion extracellular to periplasm, no gene assigned.
- ATP [cytosol] + H2O [cytosol] + D-Mannose [periplasm] -> ADP [cytosol] + H+ [cytosol] + D-Mannose [cytosol] + phosphate [cytosol]. mannose transport via ABC transporter, periplasmatic, no gene assigned.
- D-Mannose [periplasm] + Phosphoenolpyruvate [cytosol] -> D-Mannose 6-phosphate [cytosol] + Pyruvate [cytosol]. D-mannose transport via PEP:Pyr PTS, periplasmatic, no gene assigned.
- Midazolam-Glucuronide [extracellular space] <-> Midazolam-Glucuronide [periplasm]. Midazolam-Glucuronide diffusion extracellular to periplasm, no gene assigned.
- H+ [periplasm] + Midazolam-Glucuronide [periplasm] -> H+ [cytosol] + Midazolam-Glucuronide [cytosol]. Glucuronate transport in via proton symport Midazolam-glucuronide, periplasmatic, no gene assigned.
- Midazolam Glucuronide [extracellular space] <-> Midazolam Glucuronide [periplasm]. Midazolam Glucuronide diffusion extracellular to periplasm, no gene assigned.
- H+ [periplasm] + Midazolam Glucuronide [periplasm] -> H+ [cytosol] + Midazolam Glucuronide [cytosol]. Glucuronate transport in via proton symport Midazolam Glucuronide, periplasmatic, no gene assigned.
- Midazolam [cytosol] -> Midazolam [periplasm]. beta-glucuronidase reaction product export Midazolam, periplasmatic, no gene assigned.
- Midazolam [extracellular space] <-> Midazolam [periplasm]. Midazolam diffusion extracellular to periplasm, no gene assigned.
- Melibiose [extracellular space] <-> Melibiose [periplasm]. Melibiose diffusion extracellular to periplasm, no gene assigned.
- H+ [periplasm] + Melibiose [periplasm] <-> H+ [cytosol] + Melibiose [cytosol]. Melibiose transport in via symport, reversible, periplasmatic, no gene assigned.
- methanol [extracellular space] <-> methanol [periplasm]. methanol diffusion extracellular to periplasm, no gene assigned.
- methanol [periplasm] <-> methanol [cytosol]. Methanol Diffusion, periplasmatic, no gene assigned.
- L-methionyl-L-alanine [extracellular space] <-> L-methionyl-L-alanine [periplasm]. L-methionyl-L-alanine diffusion extracellular to periplasm, no gene assigned.
- ATP [cytosol] + H2O [cytosol] + L-methionyl-L-alanine [periplasm] -> ADP [cytosol] + H+ [cytosol] + L-methionyl-L-alanine [cytosol] + phosphate [cytosol]. L-methionyl-L-alanine transport via ABC system, periplasmatic, no gene assigned.
- L-methionine-R-sulfoxide [extracellular space] <-> L-methionine-R-sulfoxide [periplasm]. L-methionine-R-sulfoxide diffusion extracellular to periplasm, no gene assigned.
- ATP [cytosol] + H2O [cytosol] + L-methionine-R-sulfoxide [periplasm] -> ADP [cytosol] + H+ [cytosol] + L-methionine-R-sulfoxide [cytosol] + phosphate [cytosol]. L-methionine R-oxide transport via ABC system, periplasmatic, no gene assigned.
- L-Methionine Sulfoxide [extracellular space] <-> L-Methionine Sulfoxide [periplasm]. L-Methionine Sulfoxide diffusion extracellular to periplasm, no gene assigned.
- ATP [cytosol] + H2O [cytosol] + L-Methionine Sulfoxide [periplasm] -> ADP [cytosol] + H+ [cytosol] + L-Methionine Sulfoxide [cytosol] + phosphate [cytosol]. L-methionine S-oxide transport via ABC system, periplasmatic, no gene assigned.
- D-Methionine [extracellular space] <-> D-Methionine [periplasm]. D-Methionine diffusion extracellular to periplasm, no gene assigned.
- ATP [cytosol] + H2O [cytosol] + D-Methionine [periplasm] -> ADP [cytosol] + H+ [cytosol] + D-Methionine [cytosol] + phosphate [cytosol]. D-methionine transport via ABC system, periplasmatic, no gene assigned.
- L-methionine [extracellular space] <-> L-methionine [periplasm]. L-methionine diffusion extracellular to periplasm, no gene assigned.
- ATP [cytosol] + H2O [cytosol] + L-methionine [periplasm] -> ADP [cytosol] + H+ [cytosol] + L-methionine [cytosol] + phosphate [cytosol]. L-methionine transport via ABC system, periplasmatic, no gene assigned.
- magnesium [extracellular space] <-> magnesium [periplasm]. magnesium diffusion extracellular to periplasm, no gene assigned.
- ATP [cytosol] + H2O [cytosol] + magnesium [periplasm] -> ADP [cytosol] + H+ [cytosol] + magnesium [cytosol] + phosphate [cytosol]. magnesium transport via ABC system, periplasmatic, no gene assigned.
- magnesium [cytosol] <-> magnesium [periplasm]. magnesium transport in/out via permease (no H+), periplasmatic, no gene assigned.
- Misonidazole Glucuronide [extracellular space] <-> Misonidazole Glucuronide [periplasm]. Misonidazole Glucuronide diffusion extracellular to periplasm, no gene assigned.
- H+ [periplasm] + Misonidazole Glucuronide [periplasm] -> H+ [cytosol] + Misonidazole Glucuronide [cytosol]. Glucuronate transport in via proton symport Misonidazole Glucuronide, periplasmatic, no gene assigned.
- Misonidazole [cytosol] -> Misonidazole [periplasm]. beta-glucuronidase reaction product export Misonidazole, periplasmatic, no gene assigned.
- Misonidazole [extracellular space] <-> Misonidazole [periplasm]. Misonidazole diffusion extracellular to periplasm, no gene assigned.
- Menaquinone 8 [cytosol] <-> Menaquinone 8 [periplasm]. Menaquinone Secretion/ Uptake (Menaquinone 8), periplasmatic, no gene assigned.
- Menaquinone 8 [extracellular space] <-> Menaquinone 8 [periplasm]. Menaquinone 8 diffusion extracellular to periplasm, no gene assigned.
- Mn2+ [extracellular space] <-> Mn2+ [periplasm]. Mn2+ diffusion extracellular to periplasm, no gene assigned.